Sulfur cycle - Granulibacter bethesdensis CGDNIH2
KEGG pathway gbh01320
Organism: Granulibacter bethesdensis CGDNIH2 (Prokaryotes > Bacteria > Alphaproteobacteria > Granulibacter)
Genes are placed on KEGG's reference pathway by orthology. The organism may not use every step.
Only part of this genome's gene assignments is listed here.
Class: Pathway map

Sulfur is one of the six most common chemical elements CHNOPS that constitute living organisms. This map shows a biogeochemical cycle of sulfur compounds and how different microorganisms are responsible for chemical transformations under different environments including atmospheric, hydrospheric and lithospheric environments. Details of chemical reactions and responsible enzymes are shown in map00920 for Sulfur metabolism. Here chemical transformations are represented by KEGG modules, including sulfur reduction from elemental sulfur to hydrogen sulfide by sulfur-reducing bacteria and archaea, sulfide oxidation from hydrogen sulfide to elemental sulfur by sulfur-oxidizing phototrophs, sulfur oxidataion from thiosulfate to sulfate by sulfur-oxidizing chemotrophs, dissimilatory sulfate reduction by sulfate-reducing bacteria and archaea, and assimilatory sulfate reduction by both prokaryotes and eukaryotes excluding animals.

## Assimilatory sulfate reduction, sulfate => H2S (module M00176, complete in this genome)
1. Sulfate => Adenylyl sulfate. ATP + Sulfate <=> Diphosphate + Adenylyl sulfate (R00529, EC 2.7.7.4). Catalysed by bifunctional enzyme CysN/CysC: GbCGDNIH2_2160; sulfate adenylyltransferase subunit 2: GbCGDNIH2_1847.
2. Adenylyl sulfate => 3'-Phosphoadenylyl sulfate. ATP + Adenylyl sulfate <=> ADP + 3'-Phosphoadenylyl sulfate (R00509, EC 2.7.1.25). Catalysed by bifunctional enzyme CysN/CysC: GbCGDNIH2_2160.
3. 3'-Phosphoadenylyl sulfate => Sulfite. Thioredoxin + 3'-Phosphoadenylyl sulfate <=> Thioredoxin disulfide + Sulfite + Adenosine 3',5'-bisphosphate (R02021, EC 1.8.4.8). Catalysed by phosphoadenosine phosphosulfate reductase: GbCGDNIH2_0530.
4. Sulfite => Hydrogen sulfide. Hydrogen sulfide + 6 Oxidized ferredoxin + 3 H2O <=> Sulfite + 6 Reduced ferredoxin + 6 H+ (R00859, EC 1.8.7.1). Catalysed by sulfite reductase (ferredoxin): GbCGDNIH2_0909.

## Further reactions
Thiosulfate => Tetrathionate. 2 Thiosulfate + 2 Ferricytochrome c <=> Tetrathionate + 2 Ferrocytochrome c (R00029, EC 1.8.2.2). Catalysed by thiosulfate dehydrogenase: GbCGDNIH2_5011.
Hydrogen sulfide => L-Cysteine. O-Acetyl-L-serine + Hydrogen sulfide <=> L-Cysteine + Acetate (R00897, EC 2.5.1.47). Catalysed by cysteine synthase: GbCGDNIH2_0906, GbCGDNIH2_1397.

## Modules complete in this genome
Cysteine biosynthesis, serine => cysteine (M00021)
Assimilatory sulfate reduction, sulfate => H2S (M00176)
